Glycine, serine and threonine metabolism in Saccharomyces cerevisiae
Subsystem of Saccharomyces cerevisiae-M-839.6428285154482 (SandraCastilloPriego/CarveFungi), a genome-scale metabolic model of Saccharomyces cerevisiae. It holds 24 reactions and 24 genes.
The model file names no subsystems; reactions are grouped by the subsystem or pathway that their identifiers have in BiGG, VMH, KEGG or MetaCyc, so a group may be only a fragment of its pathway.

reaction | equation | compartment | EC | gene rule | PMID
UF00849_M: 5.10-Methylenetetrahydrofolate:glycine hydroxymethyltransferase (2.1.2.1) | L-serine zwitterion + (6S)-5,6,7,8-tetrahydrofolate ⇌ glycine zwitterion + H2O + (6R)-5,10-methylenetetrahydrofolate(2-) | mitochondrion | 2.1.2.1 | NP_009822.4 | -
UF00758_M: glycine:lipoylprotein oxidoreductase (decarboxylating and acceptor-aminomethylating) (1.4.4.2) | glycine zwitterion + (R)-lipoamide → S-aminomethyldihydrolipoamide + CO2 | mitochondrion | 1.4.4.2 | NP_013914.1 | -
UF00851_M: S-aminomethyldihydrolipoylprotein:(6S)-tetrahydrofolate aminomethyltransferase (ammonia-forming) (2.1.2.10) | S-aminomethyldihydrolipoamide + (6S)-5,6,7,8-tetrahydrofolate + H+ → (R)-dihydrolipoamide + (6R)-5,10-methylenetetrahydrofolate(2-) + ammonium | mitochondrion | 2.1.2.10 | NP_010302.1 | -
UF00992_M: succinyl-CoA:glycine C-succinyltransferase (decarboxylating) (2.3.1.37) | glycine zwitterion + succinyl-CoA → 5-amino-4-oxopentanoate + CO2 + coenzyme A(4-) | mitochondrion | 2.3.1.37 | NP_010518.1 | -
UF01406_C: ATP:L-aspartate 4-phosphotransferase (2.7.2.4) | L-aspartate + ATP(4-) → 4-phosphonato-L-aspartic acid(2-) + ADP(3-) | cytosol | 2.7.2.4 | NP_010972.1 | -
UF00469_C: L-Aspartate-4-semialdehyde:NADP+ oxidoreductase (phosphorylating) (1.2.1.11) | 4-phosphonato-L-aspartic acid(2-) + H+ + NADPH(4-) → L-aspartic acid 4-semialdehyde betaine + NADP(3-) + phosphate | cytosol | 1.2.1.11 | NP_010442.3 | -
UF00118_C: L-homoserine:NADP+ oxidoreductase (1.1.1.3) | L-aspartic acid 4-semialdehyde betaine + H+ + NADPH(4-) → L-homoserine zwitterion + NADP(3-) | cytosol | 1.1.1.3 | NP_012673.3 | -
UF01336_C: ATP:L-homoserine O-phosphotransferase (2.7.1.39) | ATP(4-) + L-homoserine zwitterion → ADP(3-) + H+ + O-phosphonato-L-homoserine(2-) | cytosol | 2.7.1.39 | NP_011890.1 | -
UF02122_C: O-phospho-L-homoserine phosphate-lyase (adding water L-threonine-forming) (4.2.3.1) | H2O + O-phosphonato-L-homoserine(2-) → phosphate + L-threonine zwitterion | cytosol | 4.2.3.1 | NP_009982.1 | -
UF02131_C: L-threonine ammonia-lyase (4.3.1.17|4.3.1.19) | L-threonine zwitterion → 2-oxobutanoate + ammonium | cytosol | 4.3.1.17, 4.3.1.19 | NP_001018030.1 | -
UF00020_C: choline dehydrogenase (1.1.1.1) | choline + NADP(3-) → betaine aldehyde + H+ + NADPH(4-) | cytosol | 1.1.1.1 | NP_014032.1 or NP_009703.3 or NP_010113.1 or NP_011258.2 or NP_014555.1 | -
UF00119_C: L-Homoserine:NAD+ oxidoreductase (1.1.1.3) | L-aspartic acid 4-semialdehyde betaine + H+ + NADH(2-) → L-homoserine zwitterion + NAD(1-) | cytosol | 1.1.1.3 | NP_012673.3 | -
UF00019_C: choline dehydrogenase (1.1.1.1) | choline + NAD(1-) → betaine aldehyde + H+ + NADH(2-) | cytosol | 1.1.1.1 | NP_014032.1 or NP_009703.3 or NP_010113.1 or NP_011258.2 or NP_014555.1 | -
UF00282_C: 3-Phospho-D-glycerate:NAD+ 2-oxidoreductase (1.1.1.95) | 3-phosphonato-D-glycerate(3-) + NAD(1-) → 3-phosphonatooxypyruvate(3-) + H+ + NADH(2-) | cytosol | 1.1.1.95 | NP_011004.3 or NP_012191.1 | -
UF01227_C: 3-Phosphoserine:2-oxoglutarate aminotransferase (2.6.1.52) | 3-phosphonatooxypyruvate(3-) + L-glutamate → 2-oxoglutarate + O-phosphonato-L-serine | cytosol | 2.6.1.52 | NP_014827.3 | -
UF01633_C: O-phospho-L-serine phosphohydrolase (3.1.3.3) | H2O + O-phosphonato-L-serine → phosphate + L-serine zwitterion | cytosol | 3.1.3.3 | NP_011724.1 | -
UF00849_C: 5.10-Methylenetetrahydrofolate:glycine hydroxymethyltransferase (2.1.2.1) | L-serine zwitterion + (6S)-5,6,7,8-tetrahydrofolate ⇌ glycine zwitterion + H2O + (6R)-5,10-methylenetetrahydrofolate(2-) | cytosol | 2.1.2.1 | NP_013159.1 | -
UF01494_C: CDP-diacylglycerol:L-serine 3-phosphatidyltransferase (2.7.8.8) | CDP-diacylglycerol(2-) + L-serine zwitterion → CMP(2-) + H+ + 3-sn-phosphatidyl-L-serine(1-) | cytosol | 2.7.8.8 | - | -
UF02090_C: L-serine hydro-lyase [adding 1-C-(indol-3-yl)glycerol 3-phosphate L-tryptophan and glyceraldehyde-3-phosphate-forming] (4.2.1.20) | (1S,2R)-1-C-(indol-3-yl)glycerol 3-phosphate(2-) + L-serine zwitterion → D-glyceraldehyde 3-phosphate(2-) + H2O + L-tryptophan zwitterion | cytosol | 4.2.1.20 | NP_011489.1 | -
UF02091_C: L-serine hydro-lyase (adding homocysteine L-cystathionine-forming) (4.2.1.22) | L-homocysteine zwitterion + L-serine zwitterion → L-cystathionine dizwitterion + H2O | cytosol | 4.2.1.22 | NP_011671.3 | -
UF02143_C: L-cystathionine cysteine-lyase (deaminating 2-oxobutanoate-forming) (4.4.1.1) | L-cystathionine dizwitterion + H2O → 2-oxobutanoate + L-cysteine zwitterion + ammonium | cytosol | 4.4.1.1 | NP_009390.1 | -
UF02130_C: L-serine ammonia-lyase (4.3.1.17|4.3.1.19) | L-serine zwitterion → ammonium + pyruvate | cytosol | 4.3.1.17, 4.3.1.19 | NP_001018030.1 | -
UF02130_M: L-serine ammonia-lyase (4.3.1.17|4.3.1.19) | L-serine zwitterion → ammonium + pyruvate | mitochondrion | 4.3.1.17, 4.3.1.19 | NP_011009.1 or NP_001018030.1 | -
UF02131_M: L-threonine ammonia-lyase (4.3.1.17|4.3.1.19) | L-threonine zwitterion → 2-oxobutanoate + ammonium | mitochondrion | 4.3.1.17, 4.3.1.19 | NP_011009.1 or NP_001018030.1 | -